One subsystem of Path2Models BMID000000140590, a genome-scale metabolic model of Methylobacterium extorquens (strain CM4 / NCIMB 13688): 5 reactions and 7 genes.
The model assigns no subsystems; reactions are grouped by the KEGG pathway of their KEGG reaction, so a group may be only a fragment of its pathway. Arrows are two-way because the pipeline did not curate directions.

1. (S)-3-Hydroxybutanoyl-CoA hydro-lyase, EC 4.2.1.-, 4.2.1.116, 4.2.1.17, 4.2.1.55
   H2O + crotonoyl-CoA(4-) ⇌ (S)-3-hydroxybutanoyl-CoA(4-)  (intracellular)
   Genes: Mchl_3565 or Mchl_4607

2. (S)-3-Hydroxybutanoyl-CoA:NADP+ oxidoreductase, EC 1.1.1.157, 1.1.1.35
   H(+) + acetoacetyl-CoA(4-) + NADPH ⇌ (S)-3-hydroxybutanoyl-CoA(4-) + NADP(+)  (intracellular)
   Genes: Mchl_1824 or Mchl_3565

3. Acetyl-CoA:acetyl-CoA C-acetyltransferase, EC 2.3.1.16, 2.3.1.9
   CoA + acetoacetyl-CoA(4-) ⇌ 2 acetyl-CoA(4-)  (intracellular)
   Genes: Mchl_3568 or Mchl_3777

4. benzene,NADH:oxygene 1,2-oxidoreductase, EC 1.14.12.3
   H(+) + NADH(2-) + benzene + dioxygen ⇌ cis-1,2-dihydrobenzene-1,2-diol + NAD(+)  (intracellular)
   Genes: Mchl_0941

5. R03966, EC 5.3.2.-, 5.3.2.6
   (3E)-2-oxohex-3-enedioate ⇌ (3E)-2-oxohex-3-enedioate  (intracellular)
   Genes: Mchl_3911

Genes: Mchl_3565, Mchl_4607, Mchl_3568, Mchl_3777, Mchl_0941, Mchl_1824, Mchl_3911

Subsystem: Benzoate degradation